One subsystem of Methanobrevibacter_SEED_model (itsamit/Type-2-diabetes), a genome-scale metabolic model of an organism or community that the file does not name: 11 reactions and 7 genes.
The model file names no subsystems; reactions are grouped by the subsystem or pathway that their identifiers have in BiGG, VMH, KEGG or MetaCyc, so a group may be only a fragment of its pathway.

- Oxaloacetate + ITP <-> CO2 + Phosphoenolpyruvate + IDP in the cytosol_0. ITP oxaloacetate carboxy lyase adding ITP phosphoenolpyruvate forming (EC 4.1.1.32), encoded by fig|6666666.858544.peg.1051.
- 2-Phospho-D-glycerate <-> H2O + Phosphoenolpyruvate in the cytosol_0. 2 phospho D glycerate hydro lyase phosphoenolpyruvate forming (EC 4.2.1.11), encoded by fig|6666666.858544.peg.1435.
- Oxaloacetate + GTP -> CO2 + GDP + Phosphoenolpyruvate in the cytosol_0. GTP oxaloacetate carboxy lyase adding GTPphosphoenolpyruvate forming (EC 4.1.1.32), encoded by fig|6666666.858544.peg.1051.
- Glyceraldehyde3-phosphate <-> Glycerone-phosphate in the cytosol_0. D glyceraldehyde 3 phosphate aldose ketose isomerase (EC 5.3.1.1), encoded by fig|6666666.858544.peg.921.
- Pyruvate + TPP + H+ -> CO2 + 2-Hydroxyethyl-ThPP in the cytosol_0. pyruvate thiamin diphosphate acetaldehydetransferase decarboxylating (EC 1.2.4.1, 2.2.1.6, 4.1.1.1), encoded by fig|6666666.858544.peg.1226 and fig|6666666.858544.peg.1227.
- Glucose-1-phosphate <-> D-glucose-6-phosphate in the cytosol_0. alpha-D-Glucose 1-phosphate 1,6-phosphomutase (EC 5.4.2.2, 5.4.2.5), encoded by fig|6666666.858544.peg.649.
- ATP + CoA + Acetate -> Acetyl-CoA + H+ in the cytosol_0. Acetyl-CoA.synthetase (EC 6.2.1.1), no gene assigned.
- 2-Phospho-D-glycerate <-> 3-Phosphoglycerate in the cytosol_0. Phosphoglycerate.Mutase (EC 5.4.2.1, 5.4.2.11, 5.4.2.12), no gene assigned.
- ATP + 3-Phosphoglycerate <-> ADP + 1,3-Bisphospho-D-glycerate in the cytosol_0. ATP:3-phospho-D-glycerate 1-phosphotransferase (EC 2.7.2.3), encoded by fig|6666666.858544.peg.920.
- H+ + 1,3-Bisphospho-D-glycerate <-> DPG in the cytosol_0. 3 phospho D glycerate 1 2 phosphomutase (EC 5.4.2.1, 5.4.2.4), encoded by fig|6666666.858544.peg.649.
- Glyceraldehyde3-phosphate + Phosphate <-> H+ + 1,3-Bisphospho-D-glycerate + NADH in the cytosol_0. Glyceraldehyde-3-Phosphate.Dehydrogenase (EC 1.2.1.12, 1.2.1.59), no gene assigned.

Subsystem: Glycolysis / Gluconeogenesis